One subsystem of Phycisphaera-mikurensis (paromita98/RECONSTRUCTION-OF-GENOME-SCALE-METABOLIC-MODEL), a genome-scale metabolic model of Phycisphaera mikurensis: 39 reactions and 1 gene.

- ATP + CoA + Butyrate → H+ + AMP + PPi + Butyryl-CoA in the cytosol. Butanoate:CoA ligase (AMP-forming) (EC 6.2.1.3), no gene assigned. KEGG R01176; MetaNetX MNXR106852.
- ATP + CoA + Palmitate → H+ + AMP + PPi + Palmitoyl-CoA in the cytosol. Palmitate:CoA ligase (AMP-forming) (EC 6.2.1.3), no gene assigned. KEGG R01280; MetaNetX MNXR99153.
- ATP + CoA + fa1 → AMP + PPi + fa1coa in the cytosol. FACOAL140(ISO) (EC 6.2.1.3), no gene assigned.
- ATP + CoA + fa4 → AMP + PPi + fa4coa in the cytosol. FACOAL150(anteiso) (EC 6.2.1.3), no gene assigned.
- ATP + CoA + fa3 → AMP + PPi + fa3coa in the cytosol. FACOAL150(ISO) (EC 6.2.1.3), no gene assigned.
- ATP + CoA + fa6 → AMP + PPi + fa6coa in the cytosol. FACOAL160(ISO) (EC 6.2.1.3), no gene assigned.
- ATP + CoA + fa12 → AMP + PPi + fa12coa in the cytosol. FACOAL170(anteiso) (EC 6.2.1.3), no gene assigned.
- ATP + CoA + fa11 → AMP + PPi + fa11coa in the cytosol. FACOAL170(ISO) (EC 6.2.1.3), no gene assigned.
- H2O + Dodecanoyl-ACP → H+ + ACP + ddca in the cytosol. Dodecanoyl-[acyl-carrier-protein] hydrolase (EC 3.1.2.21), encoded by NC_017081_1_39922_42234. KEGG R04014; MetaNetX MNXR108591.
- ATP + CoA + ddca → H+ + AMP + PPi + Lauroyl-CoA in the cytosol. acyl-coenzyme A ligase (EC 6.2.1.3), no gene assigned. MetaNetX MNXR120051.
- H2O + Decanoyl-ACP → H+ + ACP + Decanoate in the cytosol. fatty-acyl-ACP hydrolase (EC 3.1.2.14), no gene assigned. KEGG R08158; MetaNetX MNXR111735.
- ATP + CoA + Decanoate → H+ + AMP + PPi + Decanoyl-CoA in the cytosol. fatty-acid--CoA ligase (decanoate), peroxisomal (EC 6.2.1.3), no gene assigned. MetaNetX MNXR118203.
- H2O + Myristoyl-ACP → H+ + ACP + Myristic acid in the cytosol. fatty-acyl-ACP hydrolase (EC 3.1.2.14), no gene assigned. KEGG R08159; MetaNetX MNXR111736.
- ATP + CoA + Myristic acid → H+ + AMP + PPi + Myristoyl-CoA in the cytosol. acyl-coenzyme A ligase (EC 6.2.1.3), no gene assigned.
- H2O + Octanoyl-ACP → H+ + ACP + octanoate in the cytosol. fatty-acyl-ACP hydrolase (EC 3.1.2.14), no gene assigned. KEGG R08157; MetaNetX MNXR111734.
- ATP + CoA + octanoate → H+ + AMP + PPi + Octanoyl-CoA in the cytosol. octanoyl-CoA ligase (EC 6.2.1.3), no gene assigned. MetaNetX MNXR99205.
- ATP [cytosol] + CoA [cytosol] + H+ [extracellular space] + Decanoate [extracellular space] → 2 H+ [cytosol] + AMP [cytosol] + PPi [cytosol] + Decanoyl-CoA [cytosol]. fatty-acid-CoA ligase (decanoate transport via vectoral Co-A coupling) (EC 6.2.1.3), no gene assigned.
- ATP [cytosol] + CoA [cytosol] + H+ [extracellular space] + ddca [extracellular space] → 2 H+ [cytosol] + AMP [cytosol] + PPi [cytosol] + Lauroyl-CoA [cytosol]. fatty-acid-CoA ligase (dodecanoate transport via vectoral Co-A coupling) (EC 6.2.1.3), no gene assigned.
- ATP [cytosol] + CoA [cytosol] + H+ [extracellular space] + Myristic acid [extracellular space] → 2 H+ [cytosol] + AMP [cytosol] + PPi [cytosol] + Myristoyl-CoA [cytosol]. fatty-acid-CoA ligase (tetradecanoate transport via vectoral Co-A coupling) (EC 6.2.1.3), no gene assigned.
- ATP [cytosol] + CoA [cytosol] + H+ [extracellular space] + tetradecenoate [extracellular space] → H+ [cytosol] + AMP [cytosol] + PPi [cytosol] + Tetradecenoyl-CoA [cytosol]. fatty-acid-CoA ligase (tetradecenoate transport via vectoral Co-A coupling) (EC 6.2.1.3), no gene assigned.
- ATP [cytosol] + CoA [cytosol] + H+ [extracellular space] + Palmitate [extracellular space] → 2 H+ [cytosol] + AMP [cytosol] + PPi [cytosol] + Palmitoyl-CoA [cytosol]. fatty-acid-CoA ligase (hexadecanoate transport via vectoral Co-A coupling) (EC 6.2.1.3), no gene assigned.
- ATP [cytosol] + CoA [cytosol] + H+ [extracellular space] + hexadecenoate [extracellular space] → H+ [cytosol] + AMP [cytosol] + PPi [cytosol] + Hexadecenoyl-CoA [cytosol]. fatty-acid-CoA ligase (hexadecenoate transport via vectoral Co-A coupling) (EC 6.2.1.3), no gene assigned.
- ATP [cytosol] + CoA [cytosol] + H+ [extracellular space] + ocdca [extracellular space] → 2 H+ [cytosol] + AMP [cytosol] + PPi [cytosol] + strcoa [cytosol]. fatty-acid-CoA ligase (octadecanoate transport via vectoral Co-A coupling) (EC 6.2.1.3), no gene assigned.
- ATP [cytosol] + CoA [cytosol] + H+ [extracellular space] + octadecenoate [extracellular space] → H+ [cytosol] + AMP [cytosol] + PPi [cytosol] + Octadecenoyl-CoA [cytosol]. fatty-acid-CoA ligase (octadecenoate transport via vectoral Co-A coupling) (EC 6.2.1.3), no gene assigned.
- ATP [cytosol] + CoA [cytosol] + H+ [extracellular space] + Hexanoate [extracellular space] → 2 H+ [cytosol] + AMP [cytosol] + PPi [cytosol] + Hexanoyl-CoA [cytosol]. fatty-acid-CoA ligase (hexanoate transport via vectoral Co-A coupling) (EC 6.2.1.3), no gene assigned.
- ATP [cytosol] + CoA [cytosol] + H+ [extracellular space] + octanoate [extracellular space] → 2 H+ [cytosol] + AMP [cytosol] + PPi [cytosol] + Octanoyl-CoA [cytosol]. fatty-acid-CoA ligase (octanoate transport via vectoral Co-A coupling) (EC 6.2.1.3), no gene assigned.
- ATP + CoA + octadecynoate → AMP + PPi + Octadecynoyl-CoA in the cytosol. fatty-acid--CoA ligase (octadecynoate) (EC 6.2.1.3), no gene assigned.
- H2O + Octadecanoyl-ACP → H+ + ACP + ocdca in the cytosol. fatty-acyl-ACP hydrolase (EC 3.1.2.14), no gene assigned.
- ATP + CoA + ocdca → H+ + AMP + PPi + strcoa in the cytosol. acyl-coenzyme A ligase (EC 6.2.1.3), no gene assigned. MetaNetX MNXR99164.
- ATP + CoA + Fatty acid (Iso-C16:1) ⇌ H+ + AMP + PPi + Iso-C16:1 CoA in the cytosol. fatty-acid--CoA ligase (Iso-C16:1) (EC 6.2.1.3), no gene assigned.
- ATP + CoA + Fatty acid (Anteiso-C17:1) ⇌ H+ + AMP + PPi + Anteiso-C17:1 CoA in the cytosol. fatty-acid--CoA ligase (anteiso-C17:1) (EC 6.2.1.3), no gene assigned.
- ATP + CoA + Fatty acid (Iso-C17:1) ⇌ H+ + AMP + PPi + Iso-C17:1 CoA in the cytosol. fatty-acid--CoA ligase (Iso-C17:1) (EC 6.2.1.3), no gene assigned.
- ATP + CoA + fa1 → AMP + PPi + Iso-C14:0 CoA in the cytosol. fatty-acid--CoA ligase (Iso-C14:0) (EC 6.2.1.3), no gene assigned.
- ATP + CoA + fa4 → AMP + PPi + Anteiso-C15:0 CoA in the cytosol. fatty-acid--CoA ligase (anteiso-C15:0) (EC 6.2.1.3), no gene assigned.
- ATP + CoA + fa3 → AMP + PPi + Iso-C15:0 CoA in the cytosol. fatty-acid--CoA ligase (Iso-C15:0) (EC 6.2.1.3), no gene assigned.
- ATP + CoA + fa6 → AMP + PPi + Iso-C16:0 CoA in the cytosol. fatty-acid--CoA ligase (Iso-C16:0) (EC 6.2.1.3), no gene assigned.
- ATP + CoA + fa11 → AMP + PPi + Iso-C17:0 CoA in the cytosol. fatty-acid--CoA ligase (Iso-C17:0) (EC 6.2.1.3), no gene assigned.
- ATP + CoA + Oleate → H+ + AMP + PPi + cis-octadec-9-enoyl-coa in the cytosol. acyl coa transferase (c18:1(c9)) (EC 6.2.1.3), no gene assigned. MetaNetX MNXR122919.
- H2O + Stearoyl-[acyl-carrier protein] → H+ + ACP + ocdca in the cytosol. RXN-9548 (EC 3.1.2.14), no gene assigned.

Subsystem: oleate biosynthesis I (plants)